Cardiolipin Biosynthesis CL(a-13:0/i-18:0/a-17:0/i-14:0) (SMP0047253, PW048159)

Organism: Homo sapiens
Category: Disease

Description:
Cardiolipin (CL) is an important component of the inner mitochondrial membrane where it constitutes about 20% of the total lipid composition. It is essential for the optimal function of numerous enzymes that are involved in mitochondrial energy metabolism. (Wikipedia) Cardiolipin biosynthesis occurs mainly in the mitochondria, but there also exists an alternative synthesis route for CDP-diacylglycerol that takes place in the endoplasmic reticulum. This second route may supplement this pathway. All membrane-localized enzymes are coloured dark green in the image. First, dihydroxyacetone phosphate (or glycerone phosphate) from glycolysis is used by the cytosolic enzyme glycerol-3-phosphate dehydrogenase [NAD(+)] to synthesize sn-glycerol 3-phosphate. Second, the mitochondrial outer membrane enzyme glycerol-3-phosphate acyltransferase esterifies an acyl-group to the sn-1 position of sn-glycerol 3-phosphate to form 1-acyl-sn-glycerol 3-phosphate (lysophosphatidic acid or LPA). Third, the enzyme 1-acyl-sn-glycerol-3-phosphate acyltransferase converts LPA into phosphatidic acid (PA or 1,2-diacyl-sn-glycerol 3-phosphate) by esterifying an acyl-group to the sn-2 position of the glycerol backbone. PA is then transferred to the inner mitochondrial membrane to continue cardiolipin synthesis. Fourth, magnesium-dependent phosphatidate cytidylyltransferase catalyzes the conversion of PA into CDP-diacylglycerol. Fifth, CDP-diacylglycerol--glycerol-3-phosphate 3-phosphatidyltransferase synthesizes phosphatidylglycerophosphate (PGP). Sixth, phosphatidylglycerophosphatase and protein-tyrosine phosphatase dephosphorylates PGP to form phosphatidylglycerol (PG). Last, cardiolipin synthase catalyzes the synthesis of cardiolipin by transferring a phosphatidyl group from a second CDP-diacylglycerol to PG. It requires a divalent metal cation cofactor. Newly synthesized cardiolipins undergo remodeling, a process carried out by the enzyme tafazzin. A mutated tafazzin gene disrupts this post-synthetic remodeling and causes Barth syndrome (BTHS), an X-linked human disease (PMID: 16973164). BTHS patients seem to lack acyl specificity and consequently, many potential cardiolipin species can exist (PMID: 16226238).

Reactions:
1. NADH + Dihydroxyacetone phosphate + Hydrogen Ion => NAD + Glycerol 3-phosphate; catalysed by Glycerol-3-phosphate dehydrogenase [NAD(+)], cytoplasmic (GPD1)
2. Anteisotridecanoyl-CoA + Glycerol 3-phosphate => Coenzyme A + LPA(a-13:0/0:0); catalysed by Glycerol-3-phosphate acyltransferase 1, mitochondrial (GPAM)
3. Isooctadecanoyl-CoA + LPA(a-13:0/0:0) => Coenzyme A + PA(a-13:0/i-18:0); catalysed by 1-acyl-sn-glycerol-3-phosphate acyltransferase epsilon (AGPAT5)
4. Cytidine triphosphate + PA(a-13:0/i-18:0) => CDP-DG(a-13:0/i-18:0) + Pyrophosphate; catalysed by Phosphatidate cytidylyltransferase 2 (CDS2); EC 2.7.7.41
5. CDP-DG(a-13:0/i-18:0) + Glycerol 3-phosphate => Cytidine monophosphate + PGP(a-13:0/i-18:0); catalysed by CDP-diacylglycerol--glycerol-3-phosphate 3-phosphatidyltransferase, mitochondrial (PGS1); EC 2.7.8.5
6. Water + PGP(a-13:0/i-18:0) => PG(a-13:0/i-18:0) + Phosphate; catalysed by Phosphatidylglycerophosphatase and protein-tyrosine phosphatase 1 (PTPMT1)
7. PG(a-13:0/i-18:0) + CDP-DG(a-17:0/i-14:0) => Cytidine monophosphate + CL(a-13:0/i-18:0/a-17:0/i-14:0); catalysed by Cardiolipin synthase (CRLS1)

Linked pathways:
Glycolysis via Dihydroxyacetone phosphate

Proteins:
Phosphatidate cytidylyltransferase 2 (CDS2, O95674); Cardiolipin synthase (CRLS1, Q9UJA2); CDP-diacylglycerol--glycerol-3-phosphate 3-phosphatidyltransferase, mitochondrial (PGS1, Q32NB8); Glycerol-3-phosphate acyltransferase 1, mitochondrial (GPAM, Q9HCL2); Glycerol-3-phosphate dehydrogenase [NAD(+)], cytoplasmic (GPD1, P21695); Phosphatidylglycerophosphatase and protein-tyrosine phosphatase 1 (PTPMT1, Q8WUK0); 1-acyl-sn-glycerol-3-phosphate acyltransferase epsilon (AGPAT5, Q9NUQ2)

Metabolites:
Anteisotridecanoyl-CoA; CDP-DG(a-13:0/i-18:0); CDP-DG(a-17:0/i-14:0); CL(a-13:0/i-18:0/a-17:0/i-14:0); Coenzyme A; Cytidine monophosphate; Cytidine triphosphate; Dihydroxyacetone phosphate; Glycerol 3-phosphate; Hydrogen Ion; Isooctadecanoyl-CoA; LPA(a-13:0/0:0); NAD; NADH; PA(a-13:0/i-18:0); PG(a-13:0/i-18:0); PGP(a-13:0/i-18:0); Phosphate; Pyrophosphate; Water

References:
PMID 16678169, PMID 21173190, PMID 22409430, PMID 18238778, PMID 16460752, PMID 24549054, PMID 7772607, PMID 14702039, PMID 17974005